Cardiolipin Biosynthesis CL(14:0/19:iso/14:0/19:iso) (SMP0672872)

Organism: Aeromonas media WS
Category: Metabolite Pathway / Metabolic
Propagated by homology from SMP0631195

Summary
Phospholipids are membrane components in E. coli. The major phospholipids of E. coli are phosphatidylethanolamine, phosphatidylglycerol, and cardiolipin. All phospholipids contain sn-glycerol-3-phosphate esterified with fatty acids at the sn-1 and sn-2 positions. The reaction starts from a glycerone phosphate (dihydroxyacetone phosphate) produced in glycolysis. The glycerone phosphate is transformed into an sn-glycerol 3-phosphate (glycerol 3 phosphate) by NADPH-driven glycerol-3-phosphate dehydrogenase. sn-Glycerol 3-phosphate is transformed to a 1-acyl-sn-glycerol 3-phosphate (lysophosphatidic acid). This can be achieved by an sn-glycerol-3-phosphate acyltransferase that interacts either with a long-chain acyl-CoA or with an acyl-[acp]. The 1-acyl-sn-glycerol 3-phosphate is transformed into a 1,2-diacyl-sn-glycerol 3-phosphate (phosphatidic acid) through a 1-acylglycerol-3-phosphate O-acyltransferase. This compound is then converted into a CPD-diacylglycerol through a CTP phosphatidate cytididyltransferase. CPD-diacylglycerol can be transformed either into an L-1-phosphatidylserine or an L-1-phosphatidylglycerol-phosphate through a phosphatidylserine synthase or a phosphatidylglycerophosphate synthase, respectively. The L-1-phosphatidylserine transforms into L-1-phosphatidylethanolamine through a phosphatidylserine decarboxylase. On the other hand, L-1-phosphatidylglycerol-phosphate gets transformed into an L-1-phosphatidyl-glycerol through a phosphatidylglycerophosphatase. These 2 products combine to produce a cardiolipin and an ethanolamine. The L-1 phosphatidyl-glycerol can also interact with cardiolipin synthase resulting in a glycerol and a cardiolipin.